382_genome (pavan-kumar-s/community_modelling): vitamin K-epoxide cycle
Organism: an organism or community that the file does not name
9 reactions and 17 genes.

reaction | equation | compartment | EC | gene rule | PMID
quinone reductase | H+ + NADH + Menaquinone 7 => NAD + mql7 | cytosol | 7.1.1.2, 1.6.5.3 | ((NODE_1_938512_936710 or NODE_1_936507_934981) and NODE_1_934971_933517 and (NODE_1_945021_943687 or NODE_1_1333870_1332242) and NODE_1_948538_947420 and (NODE_1_947311_945524 or NODE_1_1331184_1329481) and NODE_1_943637_943164 and NODE_1_940908_939934 and (NODE_1_1660105_1661016 or NODE_1_151279_153675 or NODE_1_153739_156111 or NODE_2_37061_39502 or NODE_2_274229_275530)) or NODE_1_3334507_3335034 or NODE_2_143262_142675 | -
NADH:quinone oxidoreductase | H+ + NADH + Chinone => NAD + Quinol | cytosol | 1.6.5.2 | NODE_1_3334507_3335034 or NODE_2_143262_142675 | -
quinone reductase | H+ + NADH + 2-Demethylmenaquinone 8 => NAD + 2-Demethylmenaquinol 8 | cytosol | 7.1.1.2, 1.6.5.3 | ((NODE_1_938512_936710 or NODE_1_936507_934981) and NODE_1_934971_933517 and (NODE_1_945021_943687 or NODE_1_1333870_1332242) and NODE_1_948538_947420 and (NODE_1_947311_945524 or NODE_1_1331184_1329481) and NODE_1_943637_943164 and NODE_1_940908_939934 and (NODE_1_1660105_1661016 or NODE_1_151279_153675 or NODE_1_153739_156111 or NODE_2_37061_39502 or NODE_2_274229_275530)) or NODE_1_3334507_3335034 or NODE_2_143262_142675 | -
quinone reductase | H+ + NADPH + Ubiquinone-8 => NADP + Ubiquinol-8 | cytosol | 1.6.5.2 | NODE_1_3334507_3335034 or NODE_2_143262_142675 | -
quinone reductase | H+ + NADPH + 2-Demethylmenaquinone 8 => NADP + 2-Demethylmenaquinol 8 | cytosol | 1.6.5.2 | NODE_1_3334507_3335034 or NODE_2_143262_142675 | -
quinone reductase | H+ + NADPH + Menaquinone6 => NADP + Menaquinol6 | cytosol | 1.6.5.2 | NODE_1_3334507_3335034 or NODE_2_143262_142675 | -
quinone reductase | H+ + NADPH + 2-demethylmenaquinone-6 => NADP + 2-[(2E,6E,10E,14E,18E)-3,7,11,15,19,23-hexamethyltetracosa-2,6,10,14,18,22-hexaen-1-yl]naphthalene-1,4-diol | cytosol | 1.6.5.2 | NODE_1_3334507_3335034 or NODE_2_143262_142675 | -
quinone reductase | H+ + NADH + 2-demethylmenaquinone-6 => NAD + 2-[(2E,6E,10E,14E,18E)-3,7,11,15,19,23-hexamethyltetracosa-2,6,10,14,18,22-hexaen-1-yl]naphthalene-1,4-diol | cytosol | 1.6.5.2 | NODE_1_3334507_3335034 or NODE_2_143262_142675 | -
quinone reductase | H+ + NADH + Menaquinone6 => NAD + Menaquinol6 | cytosol | 1.6.5.2 | NODE_1_3334507_3335034 or NODE_2_143262_142675 | -

Genes: NODE_1_938512_936710, NODE_1_936507_934981, NODE_1_934971_933517, NODE_1_945021_943687, NODE_1_1333870_1332242, NODE_1_948538_947420, NODE_1_947311_945524, NODE_1_1331184_1329481, NODE_1_943637_943164, NODE_1_940908_939934, NODE_1_1660105_1661016, NODE_1_151279_153675, NODE_1_153739_156111, NODE_2_37061_39502, NODE_2_274229_275530, NODE_1_3334507_3335034, NODE_2_143262_142675